# Cardiolipin Biosynthesis CL(8:0/13:0/21:0/i-24:0) (SMP0669063)

Organism: Rattus norvegicus
Category: Metabolite Pathway / Metabolic
Propagated by homology from SMP0227710

## Summary
Cardiolipin (CL) is an important component of the inner mitochondrial membrane where it constitutes about 20% of the total lipid composition. It is essential for the optimal function of numerous enzymes that are involved in mitochondrial energy metabolism (Wikipedia). Cardiolipin biosynthesis occurs mainly in the mitochondria, but there also exists an alternative synthesis route for CDP-diacylglycerol that takes place in the endoplasmic reticulum. This second route may supplement this pathway. All membrane-localized enzymes are coloured dark green in the image. First, dihydroxyacetone phosphate (or glycerone phosphate) from glycolysis is used by the cytosolic enzyme glycerol-3-phosphate dehydrogenase [NAD(+)] to synthesize sn-glycerol 3-phosphate. Second, the mitochondrial outer membrane enzyme glycerol-3-phosphate acyltransferase esterifies an acyl-group to the sn-1 position of sn-glycerol 3-phosphate to form 1-acyl-sn-glycerol 3-phosphate (lysophosphatidic acid or LPA). Third, the enzyme 1-acyl-sn-glycerol-3-phosphate acyltransferase converts LPA into phosphatidic acid (PA or 1,2-diacyl-sn-glycerol 3-phosphate) by esterifying an acyl-group to the sn-2 position of the glycerol backbone. PA is then transferred to the inner mitochondrial membrane to continue cardiolipin synthesis. Fourth, magnesium-dependent phosphatidate cytidylyltransferase catalyzes the conversion of PA into CDP-diacylglycerol. Fifth, CDP-diacylglycerol--glycerol-3-phosphate 3-phosphatidyltransferase synthesizes phosphatidylglycerophosphate (PGP). Sixth, phosphatidylglycerophosphatase and protein-tyrosine phosphatase dephosphorylates PGP to form phosphatidylglycerol (PG). Last, cardiolipin synthase catalyzes the synthesis of cardiolipin by transferring a phosphatidyl group from a second CDP-diacylglycerol to PG. It requires a divalent metal cation cofactor.

## References
PMID 15057822